A KEGG organism pathway
Organism: Escherichia coli O111:H- 11128 (EHEC) (Prokaryotes > Bacteria > Enterobacteria > Escherichia)
The steps and any description are KEGG's general ones. This genome's genes are matched to them by orthology.

Interactions and regulation (reference wiring, genes placed by orthology)
  Key: -> activation, -| inhibition, => induced expression, =| repressed expression, --- binding, -+- dissociation, ..> indirect effect, -/- lost interaction, ... state change.
  alpha-D-Galactosyl-(1->4)-beta-D-galactosyl-(1->4)-beta-D-glucosyl-(1<->1)-ceramide -> ECO111_2429 [stxB]/ECO111_3362 [stxB]
  ECO111_2429 [stxB]/ECO111_3362 [stxB] -+- ECO111_2430 [stxA]/ECO111_3361 [stxA]

Genes
  lafA (ECO111_0286): predicted lateral flagellin [K02406]
  fliC (ECO111_2503): flagellin [K02406]
  escF (ECO111_3736): T3SS structure protein EscF [K03221]
  ycbQ (ECO111_1006): predicted fimbrial-like adhesin protein [K07345]
  ECO111_1897: putative type 1 fimbrial protein precursor [K07345]
  lpfA (ECO111_4561): putative fimbrial major protein precursor [K07345]
  fimA (ECO111_5168): major type 1 subunit fimbrin (pilin) FimA [K07345]
  ECO111_2430: Shiga toxin 2 subunit A [K11006]
  ECO111_3361: Shiga toxin 1 subunit A [K11006]
  ECO111_2429: Shiga toxin 2 subunit B [K11007]
  ECO111_3362: Shiga toxin 1 subunit B [K11007]
  espG (ECO111_3731): T3SS secreted effector EspG [K12785]
  ECO111_1634: secreted effector OspG [K13792]
  ECO111_1471: secreted effector OspE [K13793]
  ECO111_1994: secreted effector OspE [K13793]
  ECO111_3726: T3SS secreted effector NleE-homolog [K23654]
  ECO111_5004: T3SS secreted effector NleE-like protein [K23654]

This pathway is Shigellosis - Escherichia coli O111:H- 11128 (EHEC).
KEGG pathway eoi05131
Class: Human Diseases > Infectious disease: bacterial

Modules complete in this genome
  EHEC pathogenicity signature, Shiga toxin (M00363)
